A KEGG organism pathway
Organism: Chimaeribacter arupi (Prokaryotes > Bacteria > Enterobacteria > Chimaeribacter) (part 2 of 2)
Derived from the reference map by orthology, which does not show that the pathway is active here.

Reaction sequence 10:
Step 3: UTP => CTP. ATP + UTP + Ammonia <=> ADP + Orthophosphate + CTP (R00571, EC 6.3.4.2). Catalysed by CTP synthase: pyrG (P0E69_16285). Alternatively: ATP + UTP + L-Glutamine + H2O <=> ADP + Orthophosphate + CTP + L-Glutamate (R00573, EC 6.3.4.2). Catalysed by CTP synthase: pyrG.
Step 4: CTP <=> CDP. ATP + CDP <=> ADP + CTP (R00570, EC 2.7.4.6). Catalysed by nucleoside-diphosphate kinase: ndk.

Reaction sequence 11:
Step 1: L-Aspartate => Iminoaspartate. L-Aspartate + Oxygen <=> Iminoaspartate + Hydrogen peroxide (R00481, EC 1.4.3.16). Catalysed by L-aspartate oxidase: nadB (P0E69_04795).
Step 2: Iminoaspartate => Quinolinate. Quinolinate + 2 H2O + Orthophosphate <=> Iminoaspartate + Glycerone phosphate (R04292, EC 2.5.1.72). Catalysed by quinolinate synthase: nadA (P0E69_14060).
Step 3: Quinolinate => Nicotinate D-ribonucleotide. Nicotinate D-ribonucleotide + Diphosphate + CO2 <=> Quinolinate + 5-Phospho-alpha-D-ribose 1-diphosphate (R03348, EC 2.4.2.19). Catalysed by nicotinate-nucleotide pyrophosphorylase (carboxylating): nadC (P0E69_16535).
Step 4: Nicotinate D-ribonucleotide => Deamino-NAD+. ATP + Nicotinate D-ribonucleotide <=> Diphosphate + Deamino-NAD+ (R03005, EC 2.7.7.18). Catalysed by nicotinate-nucleotide adenylyltransferase: nadD (P0E69_14520).
Step 5: Deamino-NAD+ => NAD+. ATP + Deamino-NAD+ + Ammonia <=> AMP + Diphosphate + NAD+ (R00189, EC 6.3.1.5). Catalysed by NAD+ synthase: nadE (P0E69_09850).

Reaction sequence 12:
Step 1: L-Valine <=> 3-Methyl-2-oxobutanoic acid. L-Valine + 2-Oxoglutarate <=> 3-Methyl-2-oxobutanoic acid + L-Glutamate (R01214, EC 2.6.1.42). Catalysed by branched-chain amino acid aminotransferase: P0E69_19120.
Step 2: 3-Methyl-2-oxobutanoic acid => 2-Dehydropantoate. 5,10-Methylenetetrahydrofolate + 3-Methyl-2-oxobutanoic acid + H2O <=> Tetrahydrofolate + 2-Dehydropantoate (R01226, EC 2.1.2.11). Catalysed by 3-methyl-2-oxobutanoate hydroxymethyltransferase: panB (P0E69_16430).
Step 3: 2-Dehydropantoate => (R)-Pantoate. (R)-Pantoate + NADP+ <=> 2-Dehydropantoate + NADPH + H+ (R02472, EC 1.1.1.169). Catalysed by 2-dehydropantoate 2-reductase: panE (P0E69_15140).
Step 4: New starting compound: L-Aspartate => beta-Alanine. L-Aspartate <=> beta-Alanine + CO2 (R00489, EC 4.1.1.11). Catalysed by aspartate 1-decarboxylase: panD (P0E69_16440).
Step 5: (R)-Pantoate + beta-Alanine => Pantothenate. ATP + (R)-Pantoate + beta-Alanine <=> AMP + Diphosphate + Pantothenate (R02473, EC 6.3.2.1). Catalysed by pantoate--beta-alanine ligase: panC (P0E69_16435).

Reaction sequence 13:
Step 1: Pantothenate => D-4'-Phosphopantothenate. ATP + Pantothenate <=> ADP + D-4'-Phosphopantothenate (R03018, EC 2.7.1.33). Catalysed by type I pantothenate kinase: coaA (P0E69_18540).
Step 2: D-4'-Phosphopantothenate => (R)-4'-Phosphopantothenoyl-L-cysteine. CTP + D-4'-Phosphopantothenate + L-Cysteine <=> CMP + Diphosphate + (R)-4'-Phosphopantothenoyl-L-cysteine (R04231, EC 6.3.2.5). Catalysed by phosphopantothenoylcysteine decarboxylase / phosphopantothenate---cysteine ligase: coaBC (P0E69_19575).
Step 3: (R)-4'-Phosphopantothenoyl-L-cysteine => Pantetheine 4'-phosphate. (R)-4'-Phosphopantothenoyl-L-cysteine <=> Pantetheine 4'-phosphate + CO2 (R03269, EC 4.1.1.36). Catalysed by phosphopantothenoylcysteine decarboxylase / phosphopantothenate---cysteine ligase: coaBC.
Step 4: Pantetheine 4'-phosphate => Dephospho-CoA. ATP + Pantetheine 4'-phosphate <=> Diphosphate + Dephospho-CoA (R03035, EC 2.7.7.3). Catalysed by pantetheine-phosphate adenylyltransferase: coaD (P0E69_19550).
Step 5: Dephospho-CoA => CoA. ATP + Dephospho-CoA <=> ADP + CoA (R00130, EC 2.7.1.24). Catalysed by dephospho-CoA kinase: coaE (P0E69_16560).

Reaction sequence 14:
Step 1: Pimeloyl-[acyl-carrier protein] => 8-Amino-7-oxononanoate. Pimeloyl-[acyl-carrier protein] + L-Alanine <=> 8-Amino-7-oxononanoate + Acyl-carrier protein + CO2 (R10124, EC 2.3.1.47). Catalysed by 8-amino-7-oxononanoate synthase: bioF (P0E69_13945).
Step 2: New starting compound: Pimeloyl-CoA => 8-Amino-7-oxononanoate. Pimeloyl-CoA + L-Alanine <=> 8-Amino-7-oxononanoate + CoA + CO2 (R03210, EC 2.3.1.47). Catalysed by 8-amino-7-oxononanoate synthase: bioF.
Step 3: 8-Amino-7-oxononanoate => 7,8-Diaminononanoate. S-Adenosyl-L-methionine + 8-Amino-7-oxononanoate <=> S-Adenosyl-4-methylthio-2-oxobutanoate + 7,8-Diaminononanoate (R03231, EC 2.6.1.62). Catalysed by adenosylmethionine---8-amino-7-oxononanoate aminotransferase: bioA (P0E69_13955).
Step 4: 7,8-Diaminononanoate => Dethiobiotin. ATP + 7,8-Diaminononanoate + CO2 <=> ADP + Orthophosphate + Dethiobiotin (R03182, EC 6.3.3.3). Catalysed by dethiobiotin synthetase: bioD (P0E69_10555), bioD (P0E69_13935).
Step 5: Dethiobiotin => Biotin. Dethiobiotin + Sulfur donor + 2 S-Adenosyl-L-methionine + 2 e- + 2 H+ <=> Biotin + 2 L-Methionine + 2 5'-Deoxyadenosine (R01078, EC 2.8.1.6). Catalysed by biotin synthase: bioB (P0E69_13950).

Reaction sequence 15:
Step 1: IMP => N6-(1,2-Dicarboxyethyl)-AMP. GTP + IMP + L-Aspartate <=> GDP + Orthophosphate + N6-(1,2-Dicarboxyethyl)-AMP (R01135, EC 6.3.4.4). Catalysed by adenylosuccinate synthase: P0E69_02400.
Step 2: N6-(1,2-Dicarboxyethyl)-AMP => AMP. N6-(1,2-Dicarboxyethyl)-AMP <=> Fumarate + AMP (R01083, EC 4.3.2.2). Catalysed by adenylosuccinate lyase: purB (P0E69_12175).
Step 3: AMP => ADP. ATP + AMP <=> 2 ADP (R00127, EC 2.7.4.3). Catalysed by adenylate kinase: adk (P0E69_14890).
Step 4: ADP => ATP. ATP + NDP <=> ADP + Nucleoside triphosphate (R00331, EC 2.7.4.6). Catalysed by nucleoside-diphosphate kinase: ndk.

Reaction sequence 16:
Step 1: Octanoyl-[acp] => [Lipoyl-carrier protein E2]-N6-octanoyl-L-lysine. Octanoyl-[acp] + Lipoyl-carrier protein E2 <=> [Lipoyl-carrier protein E2]-N6-octanoyl-L-lysine + Acyl-carrier protein (R12427, EC 2.3.1.181). Catalysed by lipoyl(octanoyl) transferase: lipB (P0E69_14560).
Step 2: [Lipoyl-carrier protein E2]-N6-octanoyl-L-lysine => Enzyme N6-(dihydrolipoyl)lysine. [Lipoyl-carrier protein E2]-N6-octanoyl-L-lysine + [Fe-S] cluster scaffold protein carrying a [4Fe-4S]2+ cluster + 2 S-Adenosyl-L-methionine + 2 Reduced [2Fe-2S] ferredoxin + 8 H+ <=> Enzyme N6-(dihydrolipoyl)lysine + [Fe-S] cluster scaffold protein + 2 Hydrogen sulfide + 4 Fe2+ + 2 L-Methionine + 2 5'-Deoxyadenosine + 2 Oxidized [2Fe-2S] ferredoxin (R12423, EC 2.8.1.8). Catalysed by lipoyl synthase: lipA (P0E69_14570).
Step 3: From the substrate of step 1: Octanoyl-[acp] => [Glycine cleavage system H]-N6-octanoyl-L-lysine. Octanoyl-[acp] + Glycine cleavage system H <=> [Glycine cleavage system H]-N6-octanoyl-L-lysine + Acyl-carrier protein (R12428, EC 2.3.1.181). Catalysed by lipoyl(octanoyl) transferase: lipB.
Step 4: [Glycine cleavage system H]-N6-octanoyl-L-lysine => Dihydrolipoylprotein. [Glycine cleavage system H]-N6-octanoyl-L-lysine + [Fe-S] cluster scaffold protein carrying a [4Fe-4S]2+ cluster + 2 S-Adenosyl-L-methionine + 2 Reduced [2Fe-2S] ferredoxin + 8 H+ <=> Dihydrolipoylprotein + [Fe-S] cluster scaffold protein + 2 Hydrogen sulfide + 4 Fe2+ + 2 L-Methionine + 2 5'-Deoxyadenosine + 2 Oxidized [2Fe-2S] ferredoxin (R12424, EC 2.8.1.8). Catalysed by lipoyl synthase: lipA.

Reaction sequence 17:
Step 1: L-Glutamate => gamma-L-Glutamyl-L-cysteine. ATP + L-Glutamate + L-Cysteine <=> ADP + Orthophosphate + gamma-L-Glutamyl-L-cysteine (R00894, EC 6.3.2.2). Catalysed by glutamate---cysteine ligase: gshA (P0E69_16115).
Step 2: gamma-L-Glutamyl-L-cysteine => Glutathione. ATP + gamma-L-Glutamyl-L-cysteine + Glycine <=> ADP + Orthophosphate + Glutathione (R00497, EC 6.3.2.3). Catalysed by glutathione synthase: gshB (P0E69_03660).

Reaction sequence 18 (genes listed for only part of it):
Step 1: L-Glutamate => L-Glutamyl-tRNA(Glu). tRNA(Glu) + L-Glutamate + ATP <=> L-Glutamyl-tRNA(Glu) + Diphosphate + AMP (R05578, EC 6.1.1.17). Catalysed by glutamyl-tRNA synthetase: gltX (P0E69_05560).
Step 2: L-Glutamyl-tRNA(Glu) => (S)-4-Amino-5-oxopentanoate. Reaction R04109. No gene is listed for this step.
Step 3: (S)-4-Amino-5-oxopentanoate => 5-Aminolevulinate. 5-Aminolevulinate <=> (S)-4-Amino-5-oxopentanoate (R02272, EC 5.4.3.8). Catalysed by glutamate-1-semialdehyde 2,1-aminomutase: hemL (P0E69_16350).
Step 4: 5-Aminolevulinate => Porphobilinogen. 2 5-Aminolevulinate <=> Porphobilinogen + 2 H2O (R00036, EC 4.2.1.24). Catalysed by porphobilinogen synthase: hemB (P0E69_18625).
Step 5: Porphobilinogen => Hydroxymethylbilane. 4 Porphobilinogen + H2O <=> Hydroxymethylbilane + 4 Ammonia (R00084, EC 2.5.1.61). Catalysed by hydroxymethylbilane synthase: hemC (P0E69_18960).
Step 6: Hydroxymethylbilane => Uroporphyrinogen III. Hydroxymethylbilane <=> Uroporphyrinogen III + H2O (R03165, EC 4.2.1.75). Catalysed by uroporphyrinogen-III synthase: hemD (P0E69_18965).
Step 7: Uroporphyrinogen III => Coproporphyrinogen III. Uroporphyrinogen III <=> Coproporphyrinogen III + 4 CO2 (R03197, EC 4.1.1.37). Catalysed by uroporphyrinogen decarboxylase: hemE (P0E69_18430).
Step 8: Coproporphyrinogen III => Protoporphyrinogen IX. Coproporphyrinogen III + Oxygen <=> Protoporphyrinogen IX + 2 CO2 + 2 H2O (R03220, EC 1.3.3.3). Catalysed by coproporphyrinogen III oxidase: hemF (P0E69_05405). Alternatively: Coproporphyrinogen III + 2 S-Adenosyl-L-methionine <=> Protoporphyrinogen IX + 2 CO2 + 2 L-Methionine + 2 5'-Deoxyadenosine (R06895, EC 1.3.98.3). Catalysed by oxygen-independent coproporphyrinogen III oxidase: hemN (P0E69_19705).
Step 9: Protoporphyrinogen IX => Protoporphyrin. Protoporphyrinogen IX + 3 Quinone <=> Protoporphyrin + 3 Hydroquinone (R09489, EC 1.3.5.3). Catalysed by menaquinone-dependent protoporphyrinogen oxidase: hemG (P0E69_18575).
Step 10: Protoporphyrin => Heme. Protoporphyrin + Fe2+ <=> Heme + 2 H+ (R00310, EC 4.98.1.1). Catalysed by protoporphyrin/coproporphyrin ferrochelatase: hemH (P0E69_14885).

Reaction sequence 19 (genes listed for only part of it):
Step 1: L-Glutamyl-tRNA(Glu) => (S)-4-Amino-5-oxopentanoate. Reaction R04109. No gene is listed for this step.
Step 2: (S)-4-Amino-5-oxopentanoate => 5-Aminolevulinate. Reaction R02272 (hemL), as in step 3 of reaction sequence 18.
Step 3: 5-Aminolevulinate => Porphobilinogen. Reaction R00036 (hemB), as in step 4 of reaction sequence 18.
Step 4: Porphobilinogen => Hydroxymethylbilane. Reaction R00084 (hemC), as in step 5 of reaction sequence 18.
Step 5: Hydroxymethylbilane => Uroporphyrinogen III. Reaction R03165 (hemD), as in step 6 of reaction sequence 18.
Step 6: Uroporphyrinogen III => Precorrin 2. 2 S-Adenosyl-L-methionine + Uroporphyrinogen III <=> 2 S-Adenosyl-L-homocysteine + Precorrin 2 (R03194, EC 2.1.1.107). Catalysed by uroporphyrin-III C-methyltransferase / precorrin-2 dehydrogenase / sirohydrochlorin ferrochelatase: cysG (P0E69_03585), cysG (P0E69_16245); uroporphyrin-III C-methyltransferase: cobA (P0E69_08455); uroporphyrin-III C-methyltransferase: hemX (P0E69_18970).
Step 7: Precorrin 2 => Sirohydrochlorin. Precorrin 2 + NAD+ <=> Sirohydrochlorin + NADH + H+ (R03947, EC 1.3.1.76). Catalysed by uroporphyrin-III C-methyltransferase / precorrin-2 dehydrogenase / sirohydrochlorin ferrochelatase: cysG.
Step 8: Sirohydrochlorin => Siroheme. Siroheme + 2 H+ <=> Fe2+ + Sirohydrochlorin (R02864, EC 4.99.1.4). Catalysed by uroporphyrin-III C-methyltransferase / precorrin-2 dehydrogenase / sirohydrochlorin ferrochelatase: cysG.

Reaction sequence 20 (genes listed for only part of it):
Step 1: GTP => (8S)-3',8-Cyclo-7,8-dihydroguanosine 5'-triphosphate. GTP + S-Adenosyl-L-methionine + Reduced acceptor <=> (8S)-3',8-Cyclo-7,8-dihydroguanosine 5'-triphosphate + 5'-Deoxyadenosine + L-Methionine + Acceptor (R09394, EC 4.1.99.22). Catalysed by GTP 3',8-cyclase: moaA (P0E69_13910).
Step 2: (8S)-3',8-Cyclo-7,8-dihydroguanosine 5'-triphosphate => Precursor Z. Reaction R11372. No gene is listed for this step.
Step 3: Precursor Z => Molybdopterin. Precursor Z + 2 Thiocarboxy-[sulfur-carrier protein] <=> Molybdopterin + 2 Sulfur-carrier protein (R09395, EC 2.8.1.12). Catalysed by molybdopterin synthase catalytic subunit: moaE (P0E69_13890).
Step 4: Molybdopterin => Adenylated molybdopterin. ATP + Molybdopterin <=> Diphosphate + Adenylated molybdopterin (R09726, EC 2.7.7.75). Catalysed by molybdopterin adenylyltransferase: moaB (P0E69_13905); molybdopterin adenylyltransferase: mog (P0E69_17045).
Step 5: Adenylated molybdopterin => Molybdoenzyme molybdenum cofactor. Adenylated molybdopterin + Molybdate <=> Molybdoenzyme molybdenum cofactor + AMP + H2O (R09735, EC 2.10.1.1). Catalysed by molybdopterin molybdotransferase: moeA (P0E69_13355).

Reaction sequence 21 (genes listed for only part of it):
Step 1: Tetrahydrofolate => 5,10-Methylenetetrahydrofolate. 5,10-Methylenetetrahydrofolate + Glycine + H2O <=> Tetrahydrofolate + L-Serine (R00945, EC 2.1.2.1). Catalysed by glycine hydroxymethyltransferase: P0E69_04925.
Step 2: 5,10-Methylenetetrahydrofolate <=> 5,10-Methenyltetrahydrofolate. 5,10-Methylenetetrahydrofolate + NADP+ <=> 5,10-Methenyltetrahydrofolate + NADPH (R01220, EC 1.5.1.5). Catalysed by methylenetetrahydrofolate dehydrogenase (NADP+) / methenyltetrahydrofolate cyclohydrolase: folD (P0E69_14770).
Step 3: 5,10-Methenyltetrahydrofolate <=> 10-Formyltetrahydrofolate. 5,10-Methenyltetrahydrofolate + H2O <=> 10-Formyltetrahydrofolate + H+ (R01655, EC 3.5.4.9). Catalysed by methylenetetrahydrofolate dehydrogenase (NADP+) / methenyltetrahydrofolate cyclohydrolase: folD.
Step 4: 10-Formyltetrahydrofolate => Tetrahydrofolate. Reaction R00943. No gene is listed for this step.

Further reactions:
  Cob(II)yrinate a,c diamide => Adenosyl cobyrinate a,c diamide. 2 ATP + 2 Cob(II)yrinate a,c diamide + [Reduced NADPH---hemoprotein reductase] <=> 2 Triphosphate + 2 Adenosyl cobyrinate a,c diamide + [Oxidized NADPH---hemoprotein reductase] (R12184, EC 2.5.1.17). Catalysed by cob(I)alamin adenosyltransferase: cobO (P0E69_11075).
  Dimethylbenzimidazole => N1-(5-Phospho-alpha-D-ribosyl)-5,6-dimethylbenzimidazole. Nicotinate D-ribonucleotide + Dimethylbenzimidazole <=> Nicotinate + N1-(5-Phospho-alpha-D-ribosyl)-5,6-dimethylbenzimidazole + H+ (R04148, EC 2.4.2.21). Catalysed by nicotinate-nucleotide--dimethylbenzimidazole phosphoribosyltransferase: cobT (P0E69_11080).
  Adenosine-GDP-cobinamide + alpha-Ribazole => Cobamide coenzyme. Cobamide coenzyme + GMP <=> Adenosine-GDP-cobinamide + alpha-Ribazole (R05223, EC 2.7.8.26). Catalysed by adenosylcobinamide-GDP ribazoletransferase: cobS (P0E69_11085).
  Coproporphyrin III => Fe-coproporphyrin III. Fe-coproporphyrin III + 2 H+ <=> Coproporphyrin III + Fe2+ (R11329, EC 4.99.1.9). Catalysed by protoporphyrin/coproporphyrin ferrochelatase: hemH.
  D-Fructose 6-phosphate => D-Mannose 6-phosphate. D-Mannose 6-phosphate <=> D-Fructose 6-phosphate (R00772, EC 5.3.1.8). Catalysed by mannose-6-phosphate isomerase: P0E69_03950, manA (P0E69_10585).
  D-Glucose 1-phosphate => UDP-glucose. UTP + D-Glucose 1-phosphate <=> Diphosphate + UDP-glucose (R00289, EC 2.7.7.9). Catalysed by UTP--glucose-1-phosphate uridylyltransferase: galU (P0E69_07685), galU (P0E69_07690), galU (P0E69_07720), galU (P0E69_11245).
  UDP-glucose => UDP-glucuronate. UDP-glucose + H2O + 2 NAD+ <=> UDP-glucuronate + 2 NADH + 2 H+ (R00286, EC 1.1.1.22). Catalysed by UDPglucose 6-dehydrogenase: P0E69_11240.
  (2R)-O-Phospho-3-sulfolactate => (2R)-3-Sulfolactate. (2R)-O-Phospho-3-sulfolactate + H2O <=> (2R)-3-Sulfolactate + Orthophosphate (R05789, EC 3.1.3.71). Catalysed by 2-phosphosulfolactate phosphatase: P0E69_22080.
  3-Aminopropanal => beta-Alanine. 3-Aminopropanal + NAD+ + H2O <=> beta-Alanine + NADH + H+ (R00904, EC 1.2.1.3). Catalysed by aldehyde dehydrogenase (NAD+): P0E69_07480.
  8-Amino-7-(carboxyamino)nonanoate => Dethiobiotin. 8-Amino-7-(carboxyamino)nonanoate + ATP <=> Dethiobiotin + ADP + Orthophosphate (R12934, EC 6.3.3.3). Catalysed by dethiobiotin synthetase: bioD.
  Chorismate => 4-Amino-4-deoxychorismate. Chorismate + L-Glutamine <=> 4-Amino-4-deoxychorismate + L-Glutamate (R01716, EC 2.6.1.85). Catalysed by para-aminobenzoate synthetase component II: P0E69_01215; para-aminobenzoate synthetase component I: pabB (P0E69_12000).
  4-Amino-4-deoxychorismate => 4-Aminobenzoate. 4-Amino-4-deoxychorismate <=> 4-Aminobenzoate + Pyruvate (R05553, EC 4.1.3.38). Catalysed by 4-amino-4-deoxychorismate lyase: pabC (P0E69_12315).
  Phylloquinone => Phylloquinol. Phylloquinone + NADH + H+ <=> Phylloquinol + NAD+ (R03816, EC 1.6.5.2). Catalysed by NAD(P)H dehydrogenase (quinone): P0E69_22155; NAD(P)H dehydrogenase (quinone): P0E69_15625.
  Heme => Heme O. Heme + H2O + trans,trans-Farnesyl diphosphate <=> Heme O + Diphosphate (R07411, EC 2.5.1.141). Catalysed by heme o synthase: cyoE (P0E69_15125).
  GTP => 7,8-Dihydroneopterin 3'-triphosphate. GTP + H2O <=> 7,8-Dihydroneopterin 3'-triphosphate + Formate (R00424, EC 3.5.4.16). Catalysed by GTP cyclohydrolase IA: folE.
  7,8-Dihydroneopterin 3'-triphosphate => 6-Pyruvoyltetrahydropterin. 7,8-Dihydroneopterin 3'-triphosphate <=> 6-Pyruvoyltetrahydropterin + Triphosphate (R04286, EC 4.2.3.12). Catalysed by 6-pyruvoyltetrahydropterin/6-carboxytetrahydropterin synthase: queD (P0E69_16265).
  4-Methyl-5-(2-phosphooxyethyl)thiazole + 4-Amino-5-hydroxymethyl-2-methylpyrimidine diphosphate => Thiamin monophosphate. 4-Amino-5-hydroxymethyl-2-methylpyrimidine diphosphate + 4-Methyl-5-(2-phosphooxyethyl)thiazole <=> Diphosphate + Thiamin monophosphate (R03223, EC 2.5.1.3). Catalysed by thiamine-phosphate pyrophosphorylase: thiE.
  Menaquinone => Menaquinol. Menaquinone + H+ + NADH <=> Menaquinol + NAD+ (R02964, EC 1.6.5.2). Catalysed by NAD(P)H dehydrogenase (quinone): P0E69_22155; NAD(P)H dehydrogenase (quinone): P0E69_15625.
  NAD+ => NADP+. ATP + NAD+ <=> ADP + NADP+ (R00104, EC 2.7.1.23). Catalysed by NAD+ kinase: nadK (P0E69_04765).
  Dihydrofolate <=> Folate. Dihydrofolate + NAD+ <=> Folate + NADH + H+ (R02235, EC 1.5.1.3). Catalysed by dihydrofolate reductase: folA.
  Folate => Tetrahydrofolate. Tetrahydrofolate + 2 NAD+ <=> Folate + 2 NADH + 2 H+ (R00937, EC 1.5.1.3). Catalysed by dihydrofolate reductase: folA.
  Tetrahydrofolate <=> THF-L-glutamate. ATP + Tetrahydrofolate + L-Glutamate <=> ADP + Orthophosphate + THF-L-glutamate (R00942, EC 6.3.2.17). Catalysed by dihydrofolate synthase / folylpolyglutamate synthase: folC.
  Folate => Tetrahydrofolate. Tetrahydrofolate + 2 NADP+ <=> Folate + 2 NADPH + 2 H+ (R00940, EC 1.5.1.3). Catalysed by dihydrofolate reductase: folA.
  Dihydrofolate <=> Folate. Dihydrofolate + NADP+ <=> Folate + NADPH + H+ (R02236, EC 1.5.1.3). Catalysed by dihydrofolate reductase: folA.
  UDP-glucuronate <=> UDP-D-galacturonate (R01385, EC 5.1.3.6). Catalysed by UDP-glucuronate 4-epimerase: P0E69_11235.
  4-Amino-5-hydroxymethyl-2-methylpyrimidine => 4-Amino-2-methyl-5-(phosphooxymethyl)pyrimidine. ATP + 4-Amino-5-hydroxymethyl-2-methylpyrimidine <=> ADP + 4-Amino-2-methyl-5-(phosphooxymethyl)pyrimidine (R03471, EC 2.7.1.49). Catalysed by hydroxymethylpyrimidine/phosphomethylpyrimidine kinase: thiD.
  5-(2-Hydroxyethyl)-4-methylthiazole => 4-Methyl-5-(2-phosphooxyethyl)thiazole. ATP + 5-(2-Hydroxyethyl)-4-methylthiazole <=> ADP + 4-Methyl-5-(2-phosphooxyethyl)thiazole (R04448, EC 2.7.1.50). Catalysed by hydroxyethylthiazole kinase: thiM (P0E69_05095).
  Enzyme N6-(dihydrolipoyl)lysine <=> Enzyme N6-(lipoyl)lysine. Enzyme N6-(dihydrolipoyl)lysine + NAD+ <=> Enzyme N6-(lipoyl)lysine + NADH + H+ (R07618, EC 1.8.1.4). Catalysed by dihydrolipoyl dehydrogenase: lpdA (P0E69_16490), P0E69_19255.
  Pyridoxal <=> Pyridoxal phosphate. ATP + Pyridoxal <=> ADP + Pyridoxal phosphate (R00174, EC 2.7.1.35). Catalysed by pyridoxine kinase: pdxY (P0E69_11405).
  L-Methionine => S-Adenosyl-L-methionine. Orthophosphate + Diphosphate + S-Adenosyl-L-methionine <=> ATP + L-Methionine + H2O (R00177, EC 2.5.1.6). Catalysed by S-adenosylmethionine synthetase: metK (P0E69_03685).
  Nicotinamide => Nicotinate. Nicotinamide + H2O <=> Nicotinate + Ammonia (R01268, EC 3.5.1.19). Catalysed by nicotinamidase/pyrazinamidase: pncA (P0E69_09925).
  Nicotinate => Nicotinate D-ribonucleotide. Nicotinate D-ribonucleotide + Diphosphate + ADP + Orthophosphate <=> Nicotinate + 5-Phospho-alpha-D-ribose 1-diphosphate + ATP + H2O + H+ (R01724, EC 6.3.4.21). Catalysed by nicotinate phosphoribosyltransferase: pncB (P0E69_12910).
  Cob(I)alamin => Cobamide coenzyme. ATP + Cob(I)alamin <=> Triphosphate + Cobamide coenzyme (R01492, EC 2.5.1.17). Catalysed by cob(I)alamin adenosyltransferase: cobO.
  Pyridoxine <=> Pyridoxine phosphate. ATP + Pyridoxine <=> ADP + Pyridoxine phosphate (R01909, EC 2.7.1.35). Catalysed by pyridoxine kinase: pdxY.
  L-Cysteine => [Enzyme]-S-sulfanylcysteine. [Enzyme]-cysteine + L-Cysteine <=> [Enzyme]-S-sulfanylcysteine + L-Alanine (R07460, EC 2.8.1.7). Catalysed by cysteine desulfurase: P0E69_04960.
  Octanoic acid => [Lipoyl-carrier protein E2]-N6-octanoyl-L-lysine. ATP + Octanoic acid + Lipoyl-carrier protein E2 <=> [Lipoyl-carrier protein E2]-N6-octanoyl-L-lysine + AMP + Diphosphate (R12429, EC 6.3.1.20). Catalysed by lipoate---protein ligase: P0E69_11650.
  7,8-Dihydrobiopterin => Tetrahydrobiopterin. Tetrahydrobiopterin + NADP+ <=> 7,8-Dihydrobiopterin + NADPH + H+ (R11765, EC 1.5.1.3). Catalysed by dihydrofolate reductase: folA.
  THF-polyglutamate <=> THF-polyglutamate. ATP + THF-polyglutamate(n) + L-Glutamate <=> ADP + Orthophosphate + THF-polyglutamate(n+1) (R04241, EC 6.3.2.17). Catalysed by dihydrofolate synthase / folylpolyglutamate synthase: folC.

Other genes on the map:
  P0E69_02715: SCP2 domain-containing protein [K24843]

Name of this pathway: Biosynthesis of cofactors - Chimaeribacter arupi
KEGG pathway caru01240

Modules complete in this genome:
  Riboflavin biosynthesis, plants and bacteria, GTP => riboflavin/FMN/FAD (M00125)
  Tetrahydrofolate biosynthesis, GTP => THF (M00126)
  Thiamine biosynthesis, prokaryotes, AIR (+ DXP/tyrosine) => TMP/TPP (M00127)
  Adenine ribonucleotide biosynthesis, IMP => ADP,ATP (M00049)
  De novo pyrimidine biosynthesis, glutamine (+ PRPP) => UMP (M00051)
  Pyrimidine ribonucleotide biosynthesis, UMP => UDP/UTP,CDP/CTP (M00052)
  NAD biosynthesis, aspartate => quinolinate => NAD (M00115)
  Menaquinone biosynthesis, chorismate (+ polyprenyl-PP) => menaquinol (M00116)
  Ubiquinone biosynthesis, prokaryotes, chorismate (+ polyprenyl-PP) => ubiquinol (M00117)
  Glutathione biosynthesis, glutamate => glutathione (M00118)
  Pantothenate biosynthesis, valine/L-aspartate => pantothenate (M00119)
  Coenzyme A biosynthesis, pantothenate => CoA (M00120)
  Biotin biosynthesis, pimeloyl-ACP/CoA => biotin (M00123)
  Pyridoxal phosphate biosynthesis, erythrose-4P => pyridoxal-P (M00124)
  Pimeloyl-ACP biosynthesis, BioC-BioH pathway, malonyl-ACP => pimeloyl-ACP (M00572)
  Lipoic acid biosynthesis, plants and bacteria, octanoyl-ACP => dihydrolipoyl-E2/H (M00881)
  Ubiquinone biosynthesis, O2-independent, prokaryotes, chorismate (+ polyprenyl-PP) => ubiquinol (M00989)
